Cardiolipin Biosynthesis CL(22:5(4Z,7Z,10Z,13Z,16Z)/18:1(9Z)/22:5(4Z,7Z,10Z,13Z,16Z)/22:5(7Z,10Z,13Z,16Z,19Z)) (SMP0029917, PW030794)

Organism: Homo sapiens
Category: Metabolite Pathway / Metabolic

Reactions:
1. NADH + Dihydroxyacetone phosphate + Hydrogen Ion => NAD + Glycerol 3-phosphate; catalysed by Glycerol-3-phosphate dehydrogenase [NAD(+)], cytoplasmic (GPD1)
2. Osbondoyl-CoA + Glycerol 3-phosphate => Coenzyme A + LPA(22:5(4Z,7Z,10Z,13Z,16Z)/0:0); catalysed by Glycerol-3-phosphate acyltransferase 1, mitochondrial (GPAM)
3. Oleoyl-CoA + LPA(22:5(4Z,7Z,10Z,13Z,16Z)/0:0) => Coenzyme A + PA(22:5(4Z,7Z,10Z,13Z,16Z)/18:1(9Z)); catalysed by 1-acyl-sn-glycerol-3-phosphate acyltransferase epsilon (AGPAT5)
4. PA(22:5(4Z,7Z,10Z,13Z,16Z)/18:1(9Z)) + Cytidine triphosphate => CDP-DG(22:5(4Z,7Z,10Z,13Z,16Z)/18:1(9Z)) + Pyrophosphate; catalysed by Phosphatidate cytidylyltransferase 2 (CDS2); EC 2.7.7.41
5. CDP-DG(22:5(4Z,7Z,10Z,13Z,16Z)/18:1(9Z)) + Glycerol 3-phosphate => Cytidine monophosphate + PGP(22:5(4Z,7Z,10Z,13Z,16Z)/18:1(9Z)); catalysed by CDP-diacylglycerol--glycerol-3-phosphate 3-phosphatidyltransferase, mitochondrial (PGS1); EC 2.7.8.5
6. Water + PGP(22:5(4Z,7Z,10Z,13Z,16Z)/18:1(9Z)) => PG(22:5(4Z,7Z,10Z,13Z,16Z)/18:1(9Z)) + Phosphate; catalysed by Phosphatidylglycerophosphatase and protein-tyrosine phosphatase 1 (PTPMT1)
7. PG(22:5(4Z,7Z,10Z,13Z,16Z)/18:1(9Z)) + CDP-DG(22:5(4Z,7Z,10Z,13Z,16Z)/22:5(7Z,10Z,13Z,16Z,19Z)) => Cytidine monophosphate + CL(22:5(4Z,7Z,10Z,13Z,16Z)/18:1(9Z)/22:5(4Z,7Z,10Z,13Z,16Z)/22:5(7Z,10Z,13Z,16Z,19Z)); catalysed by Cardiolipin synthase (CRLS1)

Linked pathways:
Glycolysis via Dihydroxyacetone phosphate

Proteins:
Phosphatidate cytidylyltransferase 2 (CDS2, O95674); Cardiolipin synthase (CRLS1, Q9UJA2); CDP-diacylglycerol--glycerol-3-phosphate 3-phosphatidyltransferase, mitochondrial (PGS1, Q32NB8); Glycerol-3-phosphate acyltransferase 1, mitochondrial (GPAM, Q9HCL2); Glycerol-3-phosphate dehydrogenase [NAD(+)], cytoplasmic (GPD1, P21695); Phosphatidylglycerophosphatase and protein-tyrosine phosphatase 1 (PTPMT1, Q8WUK0); 1-acyl-sn-glycerol-3-phosphate acyltransferase epsilon (AGPAT5, Q9NUQ2)

Metabolites:
CDP-DG(22:5(4Z,7Z,10Z,13Z,16Z)/18:1(9Z)); CDP-DG(22:5(4Z,7Z,10Z,13Z,16Z)/22:5(7Z,10Z,13Z,16Z,19Z)); CL(22:5(4Z,7Z,10Z,13Z,16Z)/18:1(9Z)/22:5(4Z,7Z,10Z,13Z,16Z)/22:5(7Z,10Z,13Z,16Z,19Z)); Coenzyme A; Cytidine monophosphate; Cytidine triphosphate; Dihydroxyacetone phosphate; Glycerol 3-phosphate; Hydrogen Ion; LPA(22:5(4Z,7Z,10Z,13Z,16Z)/0:0); NAD; NADH; Oleoyl-CoA; Osbondoyl-CoA; PA(22:5(4Z,7Z,10Z,13Z,16Z)/18:1(9Z)); PG(22:5(4Z,7Z,10Z,13Z,16Z)/18:1(9Z)); PGP(22:5(4Z,7Z,10Z,13Z,16Z)/18:1(9Z)); Phosphate; Pyrophosphate; Water

Summary:
Cardiolipin (CL) is an important component of the inner mitochondrial membrane where it constitutes about 20% of the total lipid composition. It is essential for the optimal function of numerous enzymes that are involved in mitochondrial energy metabolism. (Wikipedia) Cardiolipin biosynthesis occurs mainly in the mitochondria, but there also exists an alternative synthesis route for CDP-diacylglycerol that takes place in the endoplasmic reticulum. This second route may supplement this pathway. All membrane-localized enzymes are coloured dark green in the image. First, dihydroxyacetone phosphate (or glycerone phosphate) from glycolysis is used by the cytosolic enzyme glycerol-3-phosphate dehydrogenase [NAD(+)] to synthesize sn-glycerol 3-phosphate. Second, the mitochondrial outer membrane enzyme glycerol-3-phosphate acyltransferase esterifies an acyl-group to the sn-1 position of sn-glycerol 3-phosphate to form 1-acyl-sn-glycerol 3-phosphate (lysophosphatidic acid or LPA). Third, the enzyme 1-acyl-sn-glycerol-3-phosphate acyltransferase converts LPA into phosphatidic acid (PA or 1,2-diacyl-sn-glycerol 3-phosphate) by esterifying an acyl-group to the sn-2 position of the glycerol backbone. PA is then transferred to the inner mitochondrial membrane to continue cardiolipin synthesis. Fourth, magnesium-dependent phosphatidate cytidylyltransferase catalyzes the conversion of PA into CDP-diacylglycerol. Fifth, CDP-diacylglycerol--glycerol-3-phosphate 3-phosphatidyltransferase synthesizes phosphatidylglycerophosphate (PGP). Sixth, phosphatidylglycerophosphatase and protein-tyrosine phosphatase dephosphorylates PGP to form phosphatidylglycerol (PG). Last, cardiolipin synthase catalyzes the synthesis of cardiolipin by transferring a phosphatidyl group from a second CDP-diacylglycerol to PG. It requires a divalent metal cation cofactor.

References:
PMID 16678169, PMID 21173190, PMID 22409430, PMID 18238778, PMID 16460752, PMID 24549054, PMID 7772607, PMID 14702039, PMID 17974005